One subsystem of 1828555.0 (lanl/friendlyNets), a genome-scale metabolic model of Butyricicoccus sp. N15.MGS-46: 6 reactions and 1 gene.
The model file names no subsystems; reactions are grouped by the subsystem or pathway that their identifiers have in BiGG, VMH, KEGG or MetaCyc, so a group may be only a fragment of its pathway.

1. Biotin:CoA ligase (AMP-forming), EC 6.2.1.11, 6.3.4.10, 6.3.4.11
   BIOT + ATP => PPi + Biotinyl-5-AMP  (cytosol)
   Genes: WP_158575201.1

2. Biotinyl-5'-AMP:apo-[carboxylase] ligase (AMP-forming), EC 6.3.4.10, 6.3.4.11, 6.3.4.15
   Biotinyl-5-AMP + Apo-[carboxylase] <=> AMP + H+ + Holo-[carboxylase]  (cytosol)
   Genes: WP_158575201.1

3. pimelyl-[acyl-carrier protein] methyl ester hydrolase, EC 3.1.1.85
   O-[S-(6-methoxycarbonylhexanoyl)pantetheine-4'-phosphoryl]-L-serine(1-) residue + H2O => Methanol + 7-Hydroxy-7-oxoheptanoyl-[acyl-carrier protein]  (cytosol)

4. RXN-11484, EC 2.3.1.47
   L-Alanine + H+ + 7-Hydroxy-7-oxoheptanoyl-[acyl-carrier protein] => CO2 + 8-Amino-7-oxononanoate + ACP  (cytosol)

5. S-Adenosyl-L-methionine:8-amino-7-oxononanoate aminotransferase, EC 2.6.1.62
   8-Amino-7-oxononanoate + S-Adenosyl-L-methionine => 7-8-Diaminononanoate + S-Adenosyl-4-methylthio-2-oxobutanoate  (cytosol)

6. 7,8-Diaminononanoate:carbon-dioxide cyclo-ligase, EC 6.3.3.3
   ATP + CO2 + 7-8-Diaminononanoate => ADP + Phosphate + 3 H+ + Dethiobiotin  (cytosol)

Subsystem: Biotin metabolism